Mergem of draft translated to metanetx (mergem v1.1.0) (natJimenez/eukaryo_methods): Reactions with no subsystem (part 47 of 49)
Organism: an organism or community that the file does not name
3555 reactions and 4298 genes.

3332. UDP-xylose:protein xylosyltransferase, endoplasmic reticulum (MNXR105263)
   Protein-Linked Serine Residue (Glycosaminoglycan Attachment Site) + Uridine-5'-Diphosphate-Alpha-D-Xylose => H+ + Uridine Diphosphate + Xyl-L-Ser (Protein)  (endoplasmic reticulum)
   Genes: gp___ONE____ZERO____ZERO____SEVEN____FIVE____SIX____EIGHT____SEVEN____EIGHT__ or gp___ONE____ZERO____ZERO____SEVEN____FIVE____NINE____SIX____ZERO____FOUR__

3333. Pyrophosphate phosphohydrolase EC:3.6.1.1 (MNXR103069~~~~~)
   H2O + Diphosphate => 2 Orthophosphate + H+  (compartment x)
   Genes: gp___ONE____ZERO____ZERO____SEVEN____SEVEN____ONE____SIX____ZERO____FOUR__ or gp___ONE____ZERO____ZERO____SEVEN____FIVE____SIX____EIGHT____ZERO____FIVE__ or gp___ONE____ZERO____ZERO____SEVEN____SIX____NINE____ONE____EIGHT____FIVE__

3334. Beta-N-acetylhexosaminidase Aminosugars metabolism EC:3.2.1.52 (MNXR152917~)
   Chitobiose + H2O => 2 N-Acetyl-D-Glucosamine  (compartment l)
   Genes: gp___ONE____ZERO____ZERO____SEVEN____FIVE____ZERO____FIVE____FIVE____TWO__ or gp___ONE____ZERO____ZERO____SEVEN____FIVE____ONE____FIVE____EIGHT____SIX__ or gp___ONE____ZERO____ZERO____SEVEN____SIX____SIX____NINE____SIX____ZERO__ or gp___ONE____ZERO____ZERO____SEVEN____FIVE____SIX____SIX____SIX____THREE__ or gp___ONE____ZERO____ZERO____SEVEN____FIVE____SIX____NINE____FIVE____ONE__

3335. Adenosine 5-monophosphate phosphohydrolase Purine metabolism EC:3.1.3.5 (MNXR188533~~~~)
   H2O + AMP => Orthophosphate + Adenosine  (mitochondrion)
   Genes: gp___ONE____ZERO____ZERO____SEVEN____SIX____FIVE____ONE____NINE____THREE__ or gp___ONE____ZERO____ZERO____SEVEN____SEVEN____TWO____ZERO____SEVEN____ZERO__ or gp___ONE____ZERO____ZERO____SEVEN____SIX____EIGHT____NINE____TWO____EIGHT__ or gp___ONE____ZERO____ZERO____SEVEN____FIVE____SEVEN____ZERO____SEVEN____FIVE__ or gp___ONE____ZERO____ZERO____SEVEN____FIVE____NINE____THREE____SEVEN____FOUR__ or gp___ONE____ZERO____ZERO____SEVEN____FIVE____FIVE____NINE____SIX____SIX__ or gp___ONE____ZERO____ZERO____SEVEN____SIX____SEVEN____ZERO____NINE____ONE__

3336. AMP:pyrophosphate phosphoribosyltransferase Purine metabolism EC:2.4.2.7 (MNXR190607~~)
   Diphosphate + AMP <=> Adenine + 5-Phospho-Alpha-D-Ribose 1-Diphosphate  (extracellular)
   Genes: gp___ONE____ZERO____ZERO____SEVEN____SIX____NINE____SEVEN____SIX____EIGHT__ or gp___ONE____ZERO____ZERO____SEVEN____SIX____FIVE____SIX____SIX____FIVE__

3337. 2-Oxoglutaramate amidohydrolase Glutamate metabolism EC:3.5.1.3 (MNXR105306~)
   2-Oxoglutaramate + H2O => 2-Oxoglutarate + Ammonium  (cytosol)
   Genes: gp___ONE____ZERO____ZERO____SEVEN____FIVE____SIX____FOUR____FOUR____SIX__

3338. 2-Oxoglutaramate amidohydrolase Glutamate metabolism EC:3.5.1.3 (MNXR105306~~)
   H2O + 2-Oxoglutaramate => Ammonium + 2-Oxoglutarate  (mitochondrion)
   Genes: gp___ONE____ZERO____ZERO____SEVEN____FIVE____SIX____FOUR____FOUR____SIX__

3339. UDPglucose pyrophosphohydrolase Pyrimidine metabolism / Starch and sucrose metabolism EC:3.6.1.45 (MNXR152257~)
   H2O + Uridine-5'-Diphosphate-Glucose => D-Glucose 1-Phosphate + 2 H+ + Uridine-5'-Monophosphate  (extracellular)
   Genes: gp___ONE____ZERO____ZERO____SEVEN____FIVE____ONE____ONE____ZERO____FOUR__ or gp___ONE____ZERO____ZERO____SEVEN____FIVE____ZERO____FIVE____ONE____EIGHT__

3340. UDP-N-acetyl-D-glucosamine 2-epimerase Aminosugars metabolism EC:5.1.3.14 (MNXR189886~)
   H2O + Uridine-5'-Diphosphate-N-Acetyl-Alpha-D-Glucosamine => N-Acetyl-D-Mannosamine + H+ + Uridine Diphosphate  (endoplasmic reticulum)
   Genes: gp___ONE____ZERO____ZERO____SIX____EIGHT____NINE____FOUR____FIVE____ZERO__

3341. CTP diphosphohydrolase Pyrimidine metabolism EC:3.6.1.5 (MNXR102045~)
   Cytidine-5'-Triphosphate + H2O <=> H+ + Orthophosphate + Cytidine-5'-DIphosphate  (extracellular)
   Genes: gp___ONE____ZERO____ZERO____SEVEN____SIX____TWO____FIVE____NINE____THREE__ or gp___ONE____ZERO____ZERO____SEVEN____SEVEN____TWO____SIX____SIX____EIGHT__ or gp___ONE____ZERO____SEVEN____NINE____SEVEN____SEVEN____ZERO____ZERO____FOUR__

3342. Uridine triphosphate pyrophosphohydrolase Pyrimidine metabolism EC:3.6.1.19 (MNXR188547)
   H2O + Uridine-5'-TrIphosphate => Uridine-5'-Monophosphate + H+ + Diphosphate  (extracellular)
   Genes: gp___ONE____ZERO____ZERO____SEVEN____SIX____EIGHT____ONE____TWO____TWO__

3343. Farnesyl-Diphosphate:Farnesyl-Diphosphate Farnesyltransferase (MNXR146157)
   2 Farnesyl Diphosphate <=> Presqualene Diphosphate + Diphosphate  (endoplasmic reticulum)
   Genes: gp___ONE____ZERO____ZERO____SIX____EIGHT____NINE____ONE____NINE____TWO__

3344. ITP Diphosphohydrolase (MNXR100892)
   H2O + Iinosine-5'-Triphosphate <=> H+ + Inosine-5'-Diphosphate + Orthophosphate  (extracellular)
   Genes: gp___ONE____ZERO____ZERO____SEVEN____SIX____TWO____FIVE____NINE____THREE__ or gp___ONE____ZERO____ZERO____SEVEN____SEVEN____TWO____SIX____SIX____EIGHT__ or gp___ONE____ZERO____SEVEN____NINE____SEVEN____SEVEN____ZERO____ZERO____FOUR__

3345. Nucleoside-diphosphatase (IDP), extracellular (MNXR189674)
   H2O + Inosine-5'-Diphosphate => H+ + Inosine-5'-Monophosphate + Orthophosphate  (extracellular)
   Genes: gp___ONE____ZERO____ZERO____SEVEN____SIX____SEVEN____TWO____FIVE____ZERO__ or gp___ONE____ZERO____ZERO____SEVEN____SIX____TWO____FIVE____NINE____THREE__ or gp___ONE____ZERO____SEVEN____NINE____SEVEN____SEVEN____ZERO____ZERO____FOUR__ or gp___ONE____ZERO____ZERO____SEVEN____SEVEN____TWO____SIX____SIX____EIGHT__

3346. Sn-Glycerol-3-phosphate:NAD+ 2-oxidoreductase Glycerophospholipid metabolism EC:1.1.1.8 (MNXR99876~~~)
   NAD+ + Glycerol 3-Phosphate <=> H+ + Dihydroxyacetone Phosphate + NADH  (compartment x)
   Genes: gp___ONE____ZERO____ZERO____SEVEN____SEVEN____TWO____ONE____SEVEN____NINE__

3347. Glycerone phosphate phosphohydrolase (alkaline optimum) EC:3.1.3.1 (MNXR95764)
   H2O + Dihydroxyacetone Phosphate <=> Orthophosphate + Glycerone  (extracellular)
   Genes: gp___ONE____ZERO____ZERO____SEVEN____SEVEN____ONE____FIVE____EIGHT____SEVEN__

3348. Glycerol:NADP+ oxidoreductase Glycerolipid metabolism EC:1.1.1.72 EC:1.1.1.2 (MNXR95711~)
   Glycerol + NADP+ => D-Glyceraldehyde + NADPH + H+  (mitochondrion)
   Genes: gp___ONE____ZERO____ZERO____SEVEN____FIVE____ONE____TWO____SEVEN____TWO__ or gp___ONE____ZERO____ZERO____SIX____EIGHT____NINE____ONE____ZERO____SIX__

3349. D-Glyceraldehyde:NAD+ oxidoreductase Glycerolipid metabolism EC:1.2.1.3 (MNXR100310~)
   D-Glyceraldehyde + H2O + NAD+ => D-Glycerate + NADH + 2 H+  (mitochondrion)
   Genes: gp___ONE____ZERO____ZERO____SEVEN____FIVE____SEVEN____SIX____FIVE____EIGHT__ or gp___ONE____ZERO____ZERO____SEVEN____SEVEN____TWO____TWO____TWO____FIVE__ or gp___ONE____ZERO____ZERO____SEVEN____SIX____FIVE____FIVE____ONE____SIX__ or gp___ONE____ZERO____ZERO____SEVEN____FIVE____EIGHT____NINE____FIVE____ONE__ or gp___ONE____ZERO____ZERO____SEVEN____FIVE____SIX____FIVE____ZERO____NINE__

3350. ATP:(R)-glycerate 3-phosphotransferase Glycine, serine and threonine metabolism EC:2.7.1.31 (MNXR100328~~)
   ATP + D-Glycerate => 3-Phospho-D-Glycerate + ADP + H+  (mitochondrion)
   Genes: gp___ONE____ZERO____ZERO____SEVEN____SIX____SIX____ZERO____SEVEN____NINE__

3351. D-Ribose-5-phosphate ketol-isomerase Pentose phosphate pathway EC:5.3.1.6 (MNXR189850~)
   Alpha-D-Ribose 5-Phosphate <=> D-Ribulose 5-Phosphate  (endoplasmic reticulum)
   Genes: gp___ONE____ZERO____ZERO____SEVEN____SIX____FIVE____ZERO____FIVE____ONE__

3352. Putrescine:oxygen oxidoreductase (deaminating) Urea cycle and metabolism of amino groups EC:1.4.3.6 (MNXR103334~)
   H2O + Oxygen + Putrescine => 4-Aminobutanal + Hydrogen Peroxide + Ammonium  (extracellular)
   Genes: gp___ONE____ZERO____ZERO____SEVEN____SEVEN____ONE____THREE____EIGHT____TWO__

3353. Palmitoyl-CoA hydrolase Fatty acid elongation in mitochondria EC:3.1.2.22 EC:3.1.2.2 (MNXR105320)
   Arachidonate + CoA + H+ => Arachidonoyl Coenzyme A + H2O  (compartment x)
   Genes: gp___ONE____ZERO____ZERO____SEVEN____FIVE____FIVE____ONE____FIVE____FOUR__ or (gp___ONE____ZERO____ZERO____SEVEN____SEVEN____THREE____FOUR____THREE____THREE__ and gp___ONE____ZERO____ZERO____SEVEN____SEVEN____TWO____EIGHT____FIVE____NINE__) or gp___ONE____ZERO____ZERO____SEVEN____FIVE____ZERO____FOUR____ZERO____EIGHT__ or gp___ONE____ZERO____ZERO____SEVEN____SEVEN____THREE____FOUR____THREE____THREE__ or gp___ONE____ZERO____ZERO____SEVEN____FIVE____EIGHT____FOUR____NINE____FOUR__

3354. Lactose 6-phosphate galactohydrolase Galactose metabolism EC:3.2.1.23 (MNXR189044)
   Lactose-6P + H2O => Lactose + Orthophosphate  (extracellular)
   Genes: gp___ONE____ZERO____ZERO____SEVEN____SIX____SEVEN____FOUR____FOUR____SIX__

3355. B-galactosidase, extracellular (MNXR101000)
   H2O + Lactose => D-Galactose + D-Glucose  (extracellular)
   Genes: gp___ONE____ZERO____ZERO____SEVEN____SIX____SIX____EIGHT____FIVE____SIX__ or gp___ONE____ZERO____ZERO____SEVEN____SIX____SEVEN____FOUR____FOUR____SIX__

3356. 2-Deoxyguanosine 5-triphosphate pyrophosphohydrolase Purine metabolism EC:3.6.1.19 (MNXR145803)
   Deoxyguanosine-5'-Triphosphate + H2O <=> Dgmp + H+ + Diphosphate  (extracellular)
   Genes: gp___ONE____ZERO____ZERO____SEVEN____SIX____EIGHT____ONE____TWO____TWO__

3357. Isocitrate:NADP+ oxidoreductase (decarboxylating) Citrate cycle (TCA cycle) EC:1.1.1.42 (MNXR105340~~)
   Isocitric Acid + NADP+ <=> Oxalosuccinate + NADPH + H+  (compartment x)
   Genes: gp___ONE____ZERO____ZERO____SEVEN____FIVE____EIGHT____NINE____FIVE____EIGHT__ or gp___ONE____ZERO____THREE____ONE____FIVE____EIGHT____FIVE____THREE____FIVE__

3358. Oxalosuccinate:NADP+ oxidoreductase (decarboxylating) Citrate cycle (TCA cycle) EC:1.1.1.42 (MNXR105305~~)
   Oxalosuccinate + H+ => 2-Oxoglutarate + CO2  (compartment x)
   Genes: gp___ONE____ZERO____ZERO____SEVEN____FIVE____EIGHT____NINE____FIVE____EIGHT__ or gp___ONE____ZERO____THREE____ONE____FIVE____EIGHT____FIVE____THREE____FIVE__

3359. Palmitoyl Coenzyme A:L-Carnitine O-Palmitoyltransferase (MNXR105343~~)
   Malonyl-Carnitin + CoA => Malonyl Coenzyme A + L-Carnitine + H+  (compartment x)
   Genes: gp___ONE____ZERO____ZERO____SEVEN____SIX____SIX____SEVEN____FIVE____SEVEN__ or gp___ONE____ZERO____ZERO____SEVEN____SIX____TWO____ONE____SIX____SIX__

3360. Malonyl-CoA Decarboxylase peroxisomal (MNXR188377~~~)
   Malonyl Coenzyme A + H+ => Acetyl Coenzyme A + CO2  (compartment x)
   Genes: gp___ONE____ZERO____ZERO____SEVEN____FIVE____NINE____ONE____NINE____ONE__

3361. Palmitoyl-CoA:L-carnitine O-palmitoyltransferase Fatty acid metabolism EC:2.3.1.21 (MNXR101105~~~)
   L-Carnitine + Linoleic Coenzyme A => CoA + Linoleyl Carnitine  (compartment x)
   Genes: gp___ONE____ZERO____ZERO____SEVEN____SIX____SIX____SEVEN____FIVE____SEVEN__ or gp___ONE____ZERO____ZERO____SEVEN____SIX____TWO____ONE____SIX____SIX__

3362. DTTP nucleotidohydrolase Pyrimidine metabolism EC:3.6.1.39 (MNXR102048)
   Deoxythymidine-5'-Triphosphate + H2O <=> Deoxythymidine-5'-Diphosphate + H+ + Orthophosphate  (extracellular)
   Genes: gp___ONE____ZERO____ZERO____SEVEN____SIX____TWO____FIVE____NINE____THREE__ or gp___ONE____ZERO____ZERO____SEVEN____SEVEN____TWO____SIX____SIX____EIGHT__ or gp___ONE____ZERO____SEVEN____NINE____SEVEN____SEVEN____ZERO____ZERO____FOUR__

3363. DTDP diphosphohydrolase Pyrimidine metabolism EC:3.6.1.5 (MNXR97807)
   Deoxythymidine-5'-Diphosphate + H2O <=> Deoxythymidine-5'-Phosphate + H+ + Orthophosphate  (extracellular)
   Genes: gp___ONE____ZERO____ZERO____SEVEN____SIX____TWO____FIVE____NINE____THREE__ or gp___ONE____ZERO____ZERO____SEVEN____SEVEN____TWO____SIX____SIX____EIGHT__ or gp___ONE____ZERO____SEVEN____NINE____SEVEN____SEVEN____ZERO____ZERO____FOUR__

3364. Dihydrofolate:NADP+ oxidoreductase One carbon pool by folate / Folate biosynthesis EC:1.5.1.3 (MNXR97401~~~~)
   Folate + NADPH => 7,8-Dihydrofolate + NADP+  (mitochondrion)
   Genes: gp___ONE____ZERO____ZERO____SIX____EIGHT____NINE____ZERO____TWO____EIGHT__

3365. Dihydrofolate reductase  mitochondrial (MNXR97401~)
   NADPH + 7,8-Dihydrofolate + H+ => NADP+ + 5,6,7,8-Tetrahydrofolate  (mitochondrion)
   Genes: gp___ONE____ZERO____ZERO____SIX____EIGHT____NINE____ZERO____TWO____EIGHT__

3366. Formate tetrahydrofolate ligase  mitochondrial irreversible (MNXR99672~)
   Formate + ATP + 5,6,7,8-Tetrahydrofolate => ADP + 10-Formyltetrahydrofolate + Orthophosphate  (mitochondrion)
   Genes: gp___ONE____ZERO____ZERO____SEVEN____SIX____SEVEN____THREE____THREE____SIX__ or gp___ONE____ZERO____ZERO____SEVEN____SIX____THREE____EIGHT____SIX____TWO__

3367. Phenylacetaldehyde:NAD+ oxidoreductase Phenylalanine metabolism / Styrene degradation EC:1.2.1.5 EC:1.2.1.39 (MNXR152946~~)
   H2O + NAD+ + Phenylacetaldehyde => NADH + 2 H+ + Phenylacetate  (mitochondrion)
   Genes: gp___ONE____ZERO____ZERO____SEVEN____FIVE____FIVE____FIVE____NINE____SIX__ or gp___ONE____ZERO____ZERO____SEVEN____FIVE____SEVEN____THREE____SEVEN____ONE__ or gp___ONE____ZERO____ZERO____SEVEN____FIVE____SIX____FOUR____SEVEN____ZERO__ or gp___ONE____ZERO____ZERO____SEVEN____SIX____THREE____THREE____THREE____TWO__ or gp___ONE____ZERO____ZERO____SEVEN____SIX____EIGHT____TWO____TWO____SEVEN__

3368. Aldehyde:NADP+ oxidoreductase Phenylalanine metabolism EC:1.2.1.5 (MNXR152944)
   H2O + NADP+ + Phenylacetaldehyde => NADPH + 2 H+ + Phenylacetate  (mitochondrion)
   Genes: gp___ONE____ZERO____ZERO____SEVEN____FIVE____FIVE____FIVE____NINE____SIX__ or gp___ONE____ZERO____ZERO____SEVEN____FIVE____SEVEN____THREE____SEVEN____ONE__ or gp___ONE____ZERO____ZERO____SEVEN____FIVE____SIX____FOUR____SEVEN____ZERO__ or gp___ONE____ZERO____ZERO____SEVEN____SIX____THREE____THREE____THREE____TWO__ or gp___ONE____ZERO____ZERO____SEVEN____SIX____EIGHT____TWO____TWO____SEVEN__

3369. Cholate:CoA ligase (AMP-forming) Bile acid biosynthesis EC:6.2.1.7 (MNXR105352)
   ATP + Cholate + CoA => AMP + Choloyl Coenzyme A + Diphosphate  (endoplasmic reticulum)
   Genes: gp___ONE____ZERO____ZERO____SEVEN____SIX____FIVE____FIVE____SIX____SEVEN__

3370. ATP:pantothenate 4-phosphotransferase Pantothenate and CoA biosynthesis EC:2.7.1.33 (MNXR95885~)
   ATP + Pantetheine => H+ + ADP + Pantetheine 4-Phosphate  (mitochondrion)
   Genes: gp___ONE____ZERO____ZERO____SEVEN____SIX____SEVEN____ONE____FOUR____ONE__ or gp___ONE____ZERO____ZERO____SEVEN____SEVEN____THREE____THREE____NINE____SEVEN__ or gp___ONE____ZERO____ZERO____SEVEN____SIX____EIGHT____SEVEN____NINE____EIGHT__ or gp___ONE____ZERO____ZERO____SEVEN____SIX____EIGHT____SEVEN____SEVEN____ONE__

3371. Panthetheine phosphate adenylyltransferase (MNXR190696~~)
   H+ + Pantetheine 4-Phosphate + ATP => Dephospho Coenzyme A + Diphosphate  (mitochondrion)
   Genes: gp___ONE____ZERO____ZERO____SEVEN____FIVE____SEVEN____EIGHT____NINE____EIGHT__

3372. Dephospho CoA kinase  mitochondrial (MNXR190944~~)
   ATP + Dephospho Coenzyme A => ADP + CoA + H+  (mitochondrion)
   Genes: gp___ONE____ZERO____ZERO____SEVEN____FIVE____SEVEN____EIGHT____NINE____EIGHT__

3373. 4-Nitrophenyl phosphate phosphohydrolase gamma-Hexachlorocyclohexane degradation EC:3.1.3.2 EC:3.1.3.41 EC:3.1.3.1 (MNXR105353)
   4-Nitrophenyl-Phosphate + H2O <=> 4-Nitrophenolate + Orthophosphate  (extracellular)
   Genes: gp___ONE____ZERO____ZERO____SEVEN____SEVEN____ONE____FIVE____EIGHT____SEVEN__

3374. 3-hydroxyisobutyryl-Coenzyme A hydrolase (mitochondrial) (MNXR190438~)
   3-Hydroxypropanoyl Coenzyme A + H2O => 3-Hydroxypropionate + CoA + H+  (mitochondrion)
   Genes: gp___ONE____ZERO____ZERO____SEVEN____FIVE____NINE____SEVEN____EIGHT____ZERO__

3375. (S)-Methylmalonate semialdehyde:NAD+ oxidoreductase Valine, leucine and isoleucine degradation EC:1.2.1.3 (MNXR105358)
   2-Methyl-3-Oxopropanoate + H2O + NAD+ <=> Methylmalonate + NADH + 2 H+  (cytosol)
   Genes: gp___ONE____ZERO____ZERO____SEVEN____FIVE____SEVEN____SIX____FIVE____EIGHT__ or gp___ONE____ZERO____ZERO____SEVEN____SEVEN____TWO____TWO____TWO____FIVE__ or gp___ONE____ZERO____ZERO____SEVEN____SIX____FIVE____FIVE____ONE____SIX__ or gp___ONE____ZERO____ZERO____SEVEN____FIVE____EIGHT____NINE____FIVE____ONE__ or gp___ONE____ZERO____ZERO____SEVEN____FIVE____SIX____FIVE____ZERO____NINE__

3376. Chenodeoxycholate:CoA ligase (AMP-forming) Bile acid biosynthesis EC:6.2.1.7 (MNXR189054)
   Chenodeoxycholate + ATP + CoA => AMP + Chenodeoxycholoyl Coenzyme A + Diphosphate  (endoplasmic reticulum)
   Genes: gp___ONE____ZERO____ZERO____SEVEN____SIX____FIVE____FIVE____SIX____SEVEN__ or gp___ONE____ZERO____ZERO____SEVEN____FIVE____FOUR____ONE____NINE____ZERO__

3377. 2-Amino-4-hydroxy-6-(erythro-1,2,3-trihydroxypropyl) dihydropteridine triphosphate phosphohydrolase (alkaline optimum) Folate biosynthesis EC:3.1.3.1 (MNXR151843)
   7,8-Dihydroneopterin 3-Triphosphate + 3 H2O <=> Dihydroneopterin + 3 Orthophosphate + 2 H+  (extracellular)
   Genes: gp___ONE____ZERO____ZERO____SEVEN____SEVEN____ONE____FIVE____EIGHT____SEVEN__

3378. 3-Ketolactose galactohydrolase Galactose metabolism EC:3.2.1.23 (MNXR146798)
   3-Ketolactose + H2O => 3-Keto-Beta-D-Galactose + D-Glucose  (extracellular)
   Genes: gp___ONE____ZERO____ZERO____SEVEN____SIX____SEVEN____FOUR____FOUR____SIX__

3379. Alcohol dehydrogenase Bile acid biosynthesis EC:1.1.1.1 (MNXR105375~)
   NAD+ + 5Beta-Cholestane-3Alpha,7Alpha,26-Triol <=> NADH + H+ + 3Alpha,7Alpha-Dihydroxy-5Beta-Cholestan-26-Al  (cytosol)
   Genes: gp___ONE____ZERO____ZERO____SEVEN____SIX____ZERO____ZERO____EIGHT____ONE__ or gp___ONE____ONE____EIGHT____TWO____THREE____SEVEN____NINE____SIX____EIGHT__ or gp___ONE____ZERO____ZERO____SEVEN____FIVE____NINE____TWO____ONE____ZERO__ or gp___ONE____ZERO____ZERO____SEVEN____SIX____SEVEN____NINE____TWO____NINE__ or gp___ONE____ZERO____ZERO____SEVEN____SIX____SEVEN____SIX____THREE____THREE__

3380. 3Alpha, 7Alpha-Dihydroxy-5Beta-Cholestan-26-Al:NAD+ Oxidoreductase Bile Acid Biosynthesis (MNXR192165)
   NAD+ + H2O + 3Alpha,7Alpha-Dihydroxy-5Beta-Cholestan-26-Al <=> 2 H+ + 3Alpha,7Alpha-Dihydroxy-5Beta-Cholestanate + NADH  (cytosol)
   Genes: gp___ONE____ZERO____ZERO____SEVEN____FIVE____SEVEN____SIX____FIVE____EIGHT__ or gp___ONE____ZERO____ZERO____SEVEN____SEVEN____TWO____TWO____TWO____FIVE__ or gp___ONE____ZERO____ZERO____SEVEN____SIX____FIVE____FIVE____ONE____SIX__ or gp___ONE____ZERO____ZERO____SEVEN____FIVE____EIGHT____NINE____FIVE____ONE__ or gp___ONE____ZERO____ZERO____SEVEN____FIVE____SIX____FIVE____ZERO____NINE__

3381. 3,4-Dihydroxymandelaldehyde:NAD+ oxidoreductase Tyrosine metabolism EC:1.2.1.5 (MNXR94840~~)
   3,4-Dihydroxymandelaldehyde + H2O + NAD+ <=> NADH + 2 H+ + 3,4-Dihydroxymandelate  (mitochondrion)
   Genes: gp___ONE____ZERO____ZERO____SEVEN____FIVE____FIVE____FIVE____NINE____SIX__ or gp___ONE____ZERO____ZERO____SEVEN____FIVE____SEVEN____THREE____SEVEN____ONE__ or gp___ONE____ZERO____ZERO____SEVEN____FIVE____SIX____FOUR____SEVEN____ZERO__ or gp___ONE____ZERO____ZERO____SEVEN____SIX____THREE____THREE____THREE____TWO__ or gp___ONE____ZERO____ZERO____SEVEN____SIX____EIGHT____TWO____TWO____SEVEN__

3382. 3,4-Dihydroxymandelaldehyde:NADP+ oxidoreductase Tyrosine metabolism EC:1.2.1.5 (MNXR94841)
   NADP+ + H2O + 3,4-Dihydroxymandelaldehyde => NADPH + 3,4-Dihydroxymandelate + 2 H+  (mitochondrion)
   Genes: gp___ONE____ZERO____ZERO____SEVEN____FIVE____FIVE____FIVE____NINE____SIX__ or gp___ONE____ZERO____ZERO____SEVEN____FIVE____SEVEN____THREE____SEVEN____ONE__ or gp___ONE____ZERO____ZERO____SEVEN____FIVE____SIX____FOUR____SEVEN____ZERO__ or gp___ONE____ZERO____ZERO____SEVEN____SIX____THREE____THREE____THREE____TWO__ or gp___ONE____ZERO____ZERO____SEVEN____SIX____EIGHT____TWO____TWO____SEVEN__

3383. 3-Methoxy-4-hydroxyphenylacetaldehyde:NAD+ oxidoreductase Tyrosine metabolism EC:1.2.1.5 (MNXR94912~)
   (4-Hydroxy-3-Methoxyphenyl)Acetaldehyde + H2O + NAD+ <=> Homovanillate + 2 H+ + NADH  (mitochondrion)
   Genes: gp___ONE____ZERO____ZERO____SEVEN____FIVE____FIVE____FIVE____NINE____SIX__ or gp___ONE____ZERO____ZERO____SEVEN____FIVE____SEVEN____THREE____SEVEN____ONE__ or gp___ONE____ZERO____ZERO____SEVEN____FIVE____SIX____FOUR____SEVEN____ZERO__ or gp___ONE____ZERO____ZERO____SEVEN____SIX____THREE____THREE____THREE____TWO__ or gp___ONE____ZERO____ZERO____SEVEN____SIX____EIGHT____TWO____TWO____SEVEN__

3384. 3-Methoxy-4-hydroxyphenylacetaldehyde:NADP+ oxidoreductase Tyrosine metabolism EC:1.2.1.5 (MNXR105380)
   (4-Hydroxy-3-Methoxyphenyl)Acetaldehyde + H2O + NADP+ => Homovanillate + 2 H+ + NADPH  (mitochondrion)
   Genes: gp___ONE____ZERO____ZERO____SEVEN____FIVE____FIVE____FIVE____NINE____SIX__ or gp___ONE____ZERO____ZERO____SEVEN____FIVE____SEVEN____THREE____SEVEN____ONE__ or gp___ONE____ZERO____ZERO____SEVEN____FIVE____SIX____FOUR____SEVEN____ZERO__ or gp___ONE____ZERO____ZERO____SEVEN____SIX____THREE____THREE____THREE____TWO__ or gp___ONE____ZERO____ZERO____SEVEN____SIX____EIGHT____TWO____TWO____SEVEN__

3385. 3-Methoxy-4-hydroxyphenylglycolaldehyde:NAD+ oxidoreductase Tyrosine metabolism EC:1.2.1.5 (MNXR94928~~)
   H2O + 3-Methoxy-4-Hydroxyphenylglycolaldehyde + NAD+ <=> 3-Methoxy-4-Hydroxymandelate + 2 H+ + NADH  (mitochondrion)
   Genes: gp___ONE____ZERO____ZERO____SEVEN____FIVE____FIVE____FIVE____NINE____SIX__ or gp___ONE____ZERO____ZERO____SEVEN____FIVE____SEVEN____THREE____SEVEN____ONE__ or gp___ONE____ZERO____ZERO____SEVEN____FIVE____SIX____FOUR____SEVEN____ZERO__ or gp___ONE____ZERO____ZERO____SEVEN____SIX____THREE____THREE____THREE____TWO__ or gp___ONE____ZERO____ZERO____SEVEN____SIX____EIGHT____TWO____TWO____SEVEN__

3386. 3-Methoxy-4-hydroxyphenylglycolaldehyde:NADP+ oxidoreductase Tyrosine metabolism EC:1.2.1.5 (MNXR94929)
   3-Methoxy-4-Hydroxyphenylglycolaldehyde + H2O + NADP+ => NADPH + 3-Methoxy-4-Hydroxymandelate + 2 H+  (mitochondrion)
   Genes: gp___ONE____ZERO____ZERO____SEVEN____FIVE____FIVE____FIVE____NINE____SIX__ or gp___ONE____ZERO____ZERO____SEVEN____FIVE____SEVEN____THREE____SEVEN____ONE__ or gp___ONE____ZERO____ZERO____SEVEN____FIVE____SIX____FOUR____SEVEN____ZERO__ or gp___ONE____ZERO____ZERO____SEVEN____SIX____THREE____THREE____THREE____TWO__ or gp___ONE____ZERO____ZERO____SEVEN____SIX____EIGHT____TWO____TWO____SEVEN__

3387. Uroporphyrinogen I carboxy-lyase Porphyrin and chlorophyll metabolism EC:4.1.1.37 (MNXR105141~)
   4 H+ + Uroporphyrinogeni <=> 4 CO2 + Coproporphyrinogen I  (extracellular)
   Genes: gp___ONE____ZERO____ZERO____SEVEN____FIVE____THREE____TWO____EIGHT____FOUR__

3388. Long-Chain-Fatty-Acid---Coa Ligase (MNXR163357)
   Stearidonic Acid C18:4, N-3 + ATP + CoA + 8 H+ => AMP + Diphosphate + Stearoyl Coenzyme A (N-C18:0 Coenzyme A)  (endoplasmic reticulum)
   Genes: gp___ONE____ZERO____ZERO____SEVEN____SIX____ZERO____FOUR____NINE____SIX__ or gp___ONE____ZERO____ZERO____SEVEN____FIVE____TWO____FIVE____EIGHT____THREE__ or gp___ONE____ZERO____ZERO____SEVEN____SEVEN____THREE____ONE____TWO____SIX__ or gp___ONE____ZERO____ZERO____SEVEN____FIVE____FOUR____ONE____NINE____ZERO__ or gp___ONE____ZERO____ZERO____SEVEN____FIVE____ONE____FOUR____NINE____TWO__ or gp___ONE____ZERO____ZERO____SEVEN____SIX____TWO____EIGHT____NINE____FOUR__ or gp___ONE____ZERO____ZERO____SEVEN____SEVEN____THREE____TWO____SIX____FOUR__

3389. Long-Chain-Fatty-Acid---Coa Ligase (MNXR163357~)
   Stearidonic Acid C18:4, N-3 + ATP + CoA + 8 H+ => AMP + Diphosphate + Stearoyl Coenzyme A (N-C18:0 Coenzyme A)  (cytosol)
   Genes: gp___ONE____ZERO____ZERO____SEVEN____SIX____ZERO____FOUR____NINE____SIX__ or gp___ONE____ZERO____ZERO____SEVEN____FIVE____TWO____FIVE____EIGHT____THREE__ or gp___ONE____ZERO____ZERO____SEVEN____SEVEN____THREE____ONE____TWO____SIX__ or gp___ONE____ZERO____ZERO____SEVEN____FIVE____FOUR____ONE____NINE____ZERO__ or gp___ONE____ZERO____ZERO____SEVEN____FIVE____ONE____FOUR____NINE____TWO__ or gp___ONE____ZERO____ZERO____SEVEN____SIX____TWO____EIGHT____NINE____FOUR__ or gp___ONE____ZERO____ZERO____SEVEN____SEVEN____THREE____TWO____SIX____FOUR__

3390. EC:3.2.1.14 (MNXR138950)
   2 Chitin + H2O => 3 Chitobiose  (extracellular)
   Genes: gp___ONE____ZERO____ZERO____SEVEN____FIVE____ZERO____SEVEN____FIVE____SEVEN__ or gp___ONE____ZERO____ZERO____SEVEN____SIX____ZERO____SIX____SIX____ONE__

3391. D-Galactosyl-N-acetyl-D-galactosaminyl-(N-acetylneuraminyl)-D- galactosyl-D-glucosylceramide galactohydrolase EC:3.2.1.23 (MNXR105471)
   Gm1-Pool + H2O => Gm2-Pool + D-Galactose  (extracellular)
   Genes: gp___ONE____ZERO____ZERO____SEVEN____SIX____SEVEN____FOUR____FOUR____SIX__

3392. electron-transferring-flavoprotein dehydrogenase (MNXR184771)
   a reduced electron-transfer flavoprotein + ubiquinone-6 => an oxidized electron-transfer flavoprotein + ubiquinol-6 + H+  (cytosol)
   Genes: gp_EGW__ZERO____THREE____FIVE____NINE____EIGHT______FOUR____SIX______ONE__ or gp_EGV__NINE____NINE____SEVEN____SEVEN____TWO______FOUR____SIX______ONE__ or gp_EGV__NINE____THREE____SEVEN____SEVEN____SEVEN______FOUR____SIX______ONE__

3393. glutaryl-CoA dehydrogenase (MNXR115932)
   glutaryl-CoA + an oxidized electron-transfer flavoprotein + 2 H+ => crotonyl-CoA + CO2 + a reduced electron-transfer flavoprotein  (cytosol)
   Genes: gp_EGW__ZERO____ZERO____SIX____ONE____ONE______FOUR____SIX______ONE__

3394. electron-transferring-flavoprotein dehydrogenase (MNXR123792)
   a ubiquinone + a reduced electron-transfer flavoprotein => an ubiquinol + an oxidized electron-transfer flavoprotein + H+  (cytosol)
   Genes: gp_EGW__ZERO____THREE____FIVE____NINE____EIGHT______FOUR____SIX______ONE__ or gp_EGV__NINE____THREE____SEVEN____SEVEN____SEVEN______FOUR____SIX______ONE__ or gp_EGV__NINE____NINE____SEVEN____SEVEN____TWO______FOUR____SIX______ONE__

3395. 2.4.1.212-RXN (MNXR115124)
   UDP-α-D-glucuronate + N-acetyl-α-D-glucosaminyl-[hyaluronan] => β-D-glucuronosyl-[hyaluronan] + UDP  (cytosol)
   Genes: gp_EGV__NINE____ONE____FOUR____FIVE____THREE______FOUR____SIX______ONE__ or gp_EGW__ONE____ZERO____ZERO____EIGHT____THREE______FOUR____SIX______ONE__ or gp_EGV__NINE____ONE____THREE____NINE____TWO______FOUR____SIX______ONE__

3396. RXN-11627 (MNXR117054)
   UDP-N-acetyl-α-D-glucosamine + β-D-glucuronosyl-[hyaluronan] <=> UDP + N-acetyl-α-D-glucosaminyl-[hyaluronan]  (cytosol)
   Genes: gp_EGV__NINE____ONE____FOUR____FIVE____THREE______FOUR____SIX______ONE__ or gp_EGW__ONE____ZERO____ZERO____EIGHT____THREE______FOUR____SIX______ONE__ or gp_EGV__NINE____ONE____THREE____NINE____TWO______FOUR____SIX______ONE__

3397. 2.7.11.18-RXN (MNXR107985)
   ATP + a [myosin light-chain] L-serine <=> a [myosin light-chain] L-serine phosphate phosphate + ADP + H+  (cytosol)
   Genes: gp_EGW__ZERO____TWO____ZERO____ONE____FIVE______FOUR____SIX______ONE__ or gp_EGV__NINE____SIX____FOUR____ZERO____NINE______FOUR____SIX______ONE__ or gp_EGV__NINE____NINE____TWO____THREE____SEVEN______FOUR____SIX______ONE__ or gp_EGW__ZERO____ZERO____TWO____NINE____TWO______FOUR____SIX______ONE__

3398. myosin-light-chain-phosphatase (MNXR107986)
   a [myosin light-chain] L-serine phosphate phosphate + H2O => phosphate + a [myosin light-chain] L-serine  (cytosol)
   Genes: gp_EGV__NINE____EIGHT____THREE____THREE____ZERO______FOUR____SIX______ONE__

3399. phosphorylase kinase (MNXR115194)
   a phosphorylase b + 2 ATP <=> a phosphorylase a + 2 ADP  (cytosol)
   Genes: gp_EGW__ONE____ONE____SEVEN____TWO____ONE______FOUR____SIX______ONE__ or gp_EGV__NINE____EIGHT____FOUR____FIVE____SIX______FOUR____SIX______ONE__ or gp_EGW__ONE____FOUR____TWO____ONE____SEVEN______FOUR____SIX______ONE__ or gp_EGW__ONE____TWO____SIX____NINE____SEVEN______FOUR____SIX______ONE__ or gp_EGW__ZERO____THREE____SIX____THREE____EIGHT______FOUR____SIX______ONE__ or gp_EGW__ONE____FOUR____ONE____ZERO____SIX______FOUR____SIX______ONE__

3400. [phosphorylase] phosphatase (MNXR116136)
   a phosphorylase a + 4 H2O => a phosphorylase b + 4 phosphate  (cytosol)
   Genes: gp_EGW__ZERO____ZERO____SEVEN____FOUR____EIGHT______FOUR____SIX______ONE__ or gp_EGV__NINE____SIX____FOUR____THREE____THREE______FOUR____SIX______ONE__

3401. pyruvate dehydrogenase kinase (MNXR115195)
   ATP + a [pyruvate dehydrogenase E1 α subunit]-L-serine => ADP + a [pyruvate dehydrogenase E1 α subunit]-L-serine phosphate + H+  (cytosol)
   Genes: gp_EGV__NINE____SIX____TWO____FIVE____THREE______FOUR____SIX______ONE__ or gp_EGW__ZERO____ONE____SEVEN____EIGHT____SIX______FOUR____SIX______ONE__ or gp_EGW__ZERO____SIX____NINE____FIVE____ONE______FOUR____SIX______ONE__ or gp_EGW__ZERO____SIX____NINE____FIVE____TWO______FOUR____SIX______ONE__ or gp_EGV__NINE____FIVE____SIX____SEVEN____SIX______FOUR____SIX______ONE__

3402. [pyruvate dehydrogenase (lipoamide)] phosphatase (MNXR115292)
   a [pyruvate dehydrogenase E1 α subunit]-L-serine phosphate + H2O => a [pyruvate dehydrogenase E1 α subunit]-L-serine + phosphate  (cytosol)
   Genes: gp_EGW__ONE____ONE____SEVEN____SIX____FOUR______FOUR____SIX______ONE__ or gp_EGW__ZERO____SEVEN____TWO____NINE____FIVE______FOUR____SIX______ONE__ or gp_EGW__ONE____ONE____TWO____FOUR____THREE______FOUR____SIX______ONE__ or gp_EGW__ONE____FIVE____ZERO____EIGHT____TWO______FOUR____SIX______ONE__

3403. 3.4.25.1-RXN (MNXR192320~~~~~~~~~~~~~~~~~~~~~~~~~~~~~~~~~~~~~~~~~~~~~~~~~)
   H2O + a protein => 2 a peptide  (cytosol)
   Genes: gp_EGW__ONE____ZERO____ONE____ZERO____THREE______FOUR____SIX______ONE__ or gp_EGV__NINE____EIGHT____SEVEN____ONE____TWO______FOUR____SIX______ONE__ or gp_EGW__ZERO____NINE____ONE____ZERO____SEVEN______FOUR____SIX______ONE__ or gp_EGV__NINE____ONE____TWO____SIX____ONE______FOUR____SIX______ONE__ or gp_EGW__ONE____ONE____SEVEN____TWO____SEVEN______FOUR____SIX______ONE__ or gp_EGW__ZERO____ONE____ZERO____EIGHT____EIGHT______FOUR____SIX______ONE__ or gp_EGV__NINE____THREE____NINE____THREE____THREE______FOUR____SIX______ONE__ or gp_EGW__ZERO____FIVE____TWO____SEVEN____EIGHT______FOUR____SIX______ONE__ or gp_EGV__NINE____EIGHT____SEVEN____ONE____THREE______FOUR____SIX______ONE__ or gp_EGV__NINE____TWO____EIGHT____TWO____EIGHT______FOUR____SIX______ONE__ or gp_EGW__ZERO____FIVE____FOUR____EIGHT____NINE______FOUR____SIX______ONE__ or gp_EGW__ZERO____NINE____ONE____ZERO____NINE______FOUR____SIX______ONE__ or gp_EGV__NINE____NINE____THREE____ONE____TWO______FOUR____SIX______ONE__ or gp_EGV__NINE____FIVE____SIX____EIGHT____NINE______FOUR____SIX______ONE__ or gp_EGV__NINE____NINE____THREE____ONE____ONE______FOUR____SIX______ONE__ or gp_EGW__ZERO____SIX____FOUR____NINE____FIVE______FOUR____SIX______ONE__ or gp_EGV__NINE____FOUR____EIGHT____FOUR____ZERO______FOUR____SIX______ONE__ or gp_EGV__NINE____THREE____TWO____ONE____ZERO______FOUR____SIX______ONE__ or gp_EGW__ZERO____THREE____SEVEN____FIVE____FOUR______FOUR____SIX______ONE__

3404. proteasome-activating (MNXR151139)
   ATP + H2O + a protein => ADP + phosphate + H+ + an unfolded protein  (cytosol)
   Genes: gp_EGW__ZERO____THREE____NINE____FOUR____EIGHT______FOUR____SIX______ONE__ or gp_EGW__ZERO____SIX____THREE____NINE____NINE______FOUR____SIX______ONE__ or gp_EGV__NINE____SEVEN____ZERO____ONE____TWO______FOUR____SIX______ONE__ or gp_EGV__NINE____NINE____ONE____SEVEN____TWO______FOUR____SIX______ONE__ or gp_EGW__ZERO____ONE____TWO____TWO____SEVEN______FOUR____SIX______ONE__ or gp_EGV__NINE____ONE____NINE____ONE____FOUR______FOUR____SIX______ONE__

3405. 3-dehydro-chenodehydroxycholic acid formation (MNXR153909)
   Chenodeoxycholate + NADPH + H+ + Oxygen => 3-Dehydrochenodeoxychollyc acid; 7oxo-3alpha-hydroxy-5beta-cholan-24-oic acid + 2 H2O + NADP+  (cytosol)
   Genes: gp___ONE____ZERO____ZERO____SEVEN____SEVEN____THREE____ZERO____FIVE____NINE__ or gp___ONE____ZERO____ZERO____SEVEN____SIX____SIX____FIVE____TWO____FOUR__ or gp___ONE____ZERO____ZERO____SEVEN____SEVEN____THREE____THREE____FIVE____ONE__

3406. Acetate-CoA ligase (ADP-forming) (MNXR95221)
   ATP + CoA + Propionate => ADP + Orthophosphate + Propanoyl Coenzyme A  (cytosol)
   Genes: gp___ONE____ZERO____ZERO____SEVEN____FIVE____TWO____NINE____ZERO____TWO__

3407. Palmitoyl Coenzyme A Hydrolase (MNXR188790)
   H2O + Propanoyl Coenzyme A <=> CoA + H+ + Propionate  (cytosol)
   Genes: gp___ONE____ZERO____SEVEN____NINE____SEVEN____SEVEN____SEVEN____FOUR____THREE__ or gp___ONE____ZERO____ZERO____SEVEN____FIVE____SIX____TWO____FIVE____TWO__

3408. Acetyl-CoA synthase (propionate) (MNXR95222~)
   ATP + CoA + Propionate => AMP + Propanoyl Coenzyme A + Diphosphate  (cytosol)
   Genes: gp___ONE____ZERO____ZERO____SEVEN____FIVE____TWO____NINE____ZERO____TWO__ or gp___ONE____ZERO____ZERO____SEVEN____FIVE____ZERO____EIGHT____NINE____THREE__

3409. Propanoate:CoA ligase (AMP-forming) Propanoate metabolism EC:6.2.1.1 EC:6.2.1.17 (MNXR143445)
   ATP + H+ + Propionate => Propinol Adenylate + Diphosphate  (cytosol)
   Genes: gp___ONE____ZERO____ZERO____SEVEN____SEVEN____TWO____FIVE____SEVEN____SIX__ or gp___ONE____ZERO____ZERO____SEVEN____FIVE____TWO____NINE____ZERO____TWO__ or gp___ONE____ZERO____ZERO____SEVEN____SIX____NINE____SEVEN____FIVE____FOUR__

3410. Propinol Adenylate:Coa Ligase (AMP-Forming) Ec:6.2.1.17 Ec:6.2.1.1 (MNXR189036)
   Propinol Adenylate + CoA => Propanoyl Coenzyme A + AMP + H+  (cytosol)
   Genes: gp___ONE____ZERO____ZERO____SEVEN____SEVEN____TWO____FIVE____SEVEN____SIX__ or gp___ONE____ZERO____ZERO____SEVEN____FIVE____TWO____NINE____ZERO____TWO__ or gp___ONE____ZERO____ZERO____SEVEN____SIX____NINE____SEVEN____FIVE____FOUR__

3411. Alkaline Ceramidase 2 (Acer2) Or Alkaline Ceramidase 3 (Acer3) (MNXR138063~)
   N-Acylsphingosine + H2O => R Total + Sphingosine  (Golgi apparatus)
   Genes: gp___ONE____ZERO____ZERO____SEVEN____FIVE____EIGHT____NINE____ONE____TWO__ or gp___ONE____ZERO____ZERO____SEVEN____SIX____SIX____NINE____TWO____THREE__

3412. Formation of O-Arachidonoyl Ethanolamine (MNXR154701)
   H2O + 1-Arachidonoyl-Sn-Glycero-3-Phosphoethanolamine => H+ + O-Arachidonoyl Ethanolamine + Phosphatidate  (extracellular)
   Genes: gp___ONE____ZERO____ZERO____SIX____EIGHT____NINE____FOUR____ZERO____FOUR__ or gp___ONE____ZERO____ZERO____SEVEN____FIVE____TWO____FIVE____EIGHT____TWO__

3413. arginyl-tRNA--protein transferase (MNXR115707)
   an L-arginyl-[tRNAArg] + a protein => a tRNAArg + an N-terminal arginyl-[protein]  (cytosol)
   Genes: gp_EGW__ONE____ONE____SIX____NINE____SIX______FOUR____SIX______ONE__

3414. Formation of 9 (10)-Epome (MNXR110765)
   Linoleate + H+ + NADPH + Oxygen => 9,10-Epoxyoctadecenoic acid (9(10)-EpOME) + H2O + NADP+  (cytosol)
   Genes: gp___ONE____ZERO____ZERO____SEVEN____FIVE____ZERO____FIVE____ZERO____EIGHT__

3415. Microsomal Epoxide Hydrolase (MNXR103854)
   H2O + 9,10-Epoxyoctadecenoic acid (9(10)-EpOME) <=> 9,10-Hydroxyoctadec-12(Z)-Enoate  (cytosol)
   Genes: gp___ONE____ZERO____ZERO____SEVEN____FIVE____SEVEN____THREE____TWO____EIGHT__

3416. Carbamoyl phosphate phosphotransferase, endoplasmic reticulum (MNXR96484)
   Carbamoyl Phosphate + D-Glucose + H+ => CO2 + D-Glucose 6-Phosphate + Ammonium  (endoplasmic reticulum)
   Genes: gp___ONE____ZERO____ZERO____SEVEN____SIX____THREE____TWO____ONE____FOUR__ or gp___ONE____ZERO____ZERO____SEVEN____SIX____TWO____ONE____EIGHT____FOUR__ or gp___ONE____ZERO____ZERO____SEVEN____FIVE____THREE____TWO____ONE____NINE__

3417. Glucose-6-phosphate dehydrogenase, endoplasmic reticulum (MNXR99906)
   D-Glucose 6-Phosphate + NAD+ <=> 6-Phospho-D-Glucono-1,5-Lactone + NADH + H+  (endoplasmic reticulum)
   Genes: gp___ONE____ZERO____ZERO____SEVEN____SEVEN____ZERO____ZERO____NINE____ZERO__

3418. Glucose 6 phosphate dehydrogenase  endoplasmic reticulum (MNXR99907~)
   D-Glucose 6-Phosphate + NADP+ <=> H+ + 6-Phospho-D-Glucono-1,5-Lactone + NADPH  (endoplasmic reticulum)
   Genes: gp___ONE____ZERO____ZERO____SEVEN____SEVEN____ZERO____ZERO____NINE____ZERO__ or gp___ONE____ZERO____ZERO____SIX____EIGHT____NINE____FOUR____SIX____NINE__

3419. 6-phosphogluconolactonase, endoplasmic reticulum (MNXR188641~~)
   6-Phospho-D-Glucono-1,5-Lactone + H2O => 6-Phospho-D-Gluconate + H+  (endoplasmic reticulum)
   Genes: gp___ONE____ZERO____ZERO____SEVEN____SEVEN____ZERO____ZERO____NINE____ZERO__

3420. Phosphogluconate dehydrogenase, endoplasmic reticulum (MNXR100389~~)
   6-Phospho-D-Gluconate + NADP+ => CO2 + NADPH + D-Ribulose 5-Phosphate  (endoplasmic reticulum)
   Genes: gp___ONE____ZERO____ZERO____SEVEN____SIX____FIVE____ONE____NINE____NINE__

3421. Glucose-6-phosphate phosphatase, edoplasmic reticular (MNXR195425)
   D-Glucose 6-Phosphate + H2O => D-Glucose + Orthophosphate  (endoplasmic reticulum)
   Genes: gp___ONE____ZERO____ZERO____SEVEN____SIX____TWO____ONE____EIGHT____FOUR__ or gp___ONE____ZERO____ZERO____SEVEN____SIX____THREE____TWO____ONE____FOUR__ or gp___ONE____ZERO____ZERO____SEVEN____FIVE____THREE____TWO____ONE____NINE__

3422. Chenodeoxycholic acid 6alpha-hydroxylase (MNXR155072)
   Oxygen + Chenodeoxycholate + NADPH + H+ => Hyocholic acid; gamma-Muricholate + NADP+ + H2O  (cytosol)
   Genes: gp___ONE____ZERO____ZERO____SEVEN____SEVEN____THREE____ZERO____FIVE____NINE__ or gp___ONE____ZERO____ZERO____SEVEN____SIX____SIX____FIVE____TWO____FOUR__ or gp___ONE____ZERO____ZERO____SEVEN____SEVEN____THREE____THREE____FIVE____ONE__

3423. cerebroside-sulfatase (MNXR151173)
   a sulfatide + H2O => a cerebroside + H+ + sulfate  (cytosol)
   Genes: gp_EGW__ONE____FOUR____FIVE____FOUR____ZERO______FOUR____SIX______ONE__ or gp_EGW__ZERO____NINE____TWO____SEVEN____FOUR______FOUR____SIX______ONE__

3424. galactosylceramide sulfotransferase (MNXR151177)
   3'-phosphoadenylyl-sulfate + a cerebroside => a sulfatide + adenosine 3',5'-bisphosphate + H+  (cytosol)
   Genes: gp_EGW__ONE____ZERO____EIGHT____ZERO____NINE______FOUR____SIX______ONE__

3425. Hydrolysis of Cholesterol Ester by Cholesterol Esterase (MNXR147320)
   H2O + Cholesterol Ester => R Total + Cholesterol + H+  (extracellular)
   Genes: gp___ONE____ZERO____ZERO____SEVEN____FIVE____NINE____ZERO____SIX____ZERO__

3426. Lecithin-Cholesterol Acyltransferase, Formation of 1-Myristoylglycerophosphocholine (MNXR159097)
   Phosphatidylcholine + Cholesterol => Cholesterol Ester + 1-Myristoylglycerophosphocholine  (extracellular)
   Genes: gp___ONE____ZERO____ZERO____SEVEN____FIVE____ONE____FOUR____FIVE____ONE__